MetaCyc:glutamate-glutamine shuttle in an organism or community that the file does not name
Subsystem of Model Exported from COBRA Toolbox (emilpaulitz/PCM), a genome-scale metabolic model of an organism or community that the file does not name. It holds 4 reactions and 4 genes.

reaction | equation | compartment | EC | gene rule | PMID
Gln synthetase | Adenosine 5-triphosphate + Glutamate + Ammonia → Adenosine 5-diphosphate + Orthophosphate + Glutamine + H+, proton | chloroplast | 6.3.1.2 | ATAre_1_5G35410 | -
L-glutamate:ferredoxin oxidoreductase (transaminating) | alpha-Ketoglutarate, 2-Oxoglutarate + Glutamine + 2 H+, proton + 2 Reduced ferredoxin → 2 Glutamate + 2 Oxidized ferredoxin | chloroplast | 1.4.7.1 | ATAre_1_2G39450 | -
L-glutamate:ferredoxin oxidoreductase (transaminating) | alpha-Ketoglutarate, 2-Oxoglutarate + Glutamine + 2 H+, proton + 2 Reduced ferredoxin → 2 Glutamate + 2 Oxidized ferredoxin | chloroplast | 1.4.7.1 | ATAre_1_5G13010 | -
L-glutamate:ferredoxin oxidoreductase (transaminating) | alpha-Ketoglutarate, 2-Oxoglutarate + Glutamine + 2 H+, proton + 2 Reduced ferredoxin → 2 Glutamate + 2 Oxidized ferredoxin | chloroplast | 1.4.7.1 | ATAre_1_5G51380 | -